bin.1.orig (franciscozorrilla/metaGEM): Transport, extracellular
Organism: an organism or community that the file does not name
29 reactions and 14 genes.
The model file names no subsystems; reactions are grouped by the subsystem or pathway that their identifiers have in BiGG, VMH, KEGG or MetaCyc, so a group may be only a fragment of its pathway.

1. Acetoacetate transport via proton symport
   Acetoacetate [extracellular space] + H+ [extracellular space] ⇌ Acetoacetate [cytosol] + H+ [cytosol]

2. Acetaldehyde reversible transport
   Acetaldehyde [extracellular space] ⇌ Acetaldehyde [cytosol]
   Genes: none (spontaneous)

3. N-acetyl-D-mannosamine transport via PTS
   Phosphoenolpyruvate [cytosol] + N-Acetyl-D-mannosamine [extracellular space] → N-Acetyl-D-mannosamine 6-phosphate [cytosol] + Pyruvate [cytosol]
   Genes: NODE_2134_length_2245_cov_1_939726 and NODE_7708_length_1106_cov_1_542341 and NODE_778_length_4491_cov_2_395401

4. L alanine reversible transport via proton symport
   L-Alanine [extracellular space] + H+ [extracellular space] ⇌ L-Alanine [cytosol] + H+ [cytosol]
   Genes: NODE_1529_length_2779_cov_2_536711 or NODE_2562_length_2005_cov_2_041026 or NODE_3384_length_1718_cov_2_216476

5. Alanine-Sodium symporter
   L-Alanine [extracellular space] + Sodium [extracellular space] → L-Alanine [cytosol] + Sodium [cytosol]
   Genes: NODE_2562_length_2005_cov_2_041026

6. D arabinose reversible transport
   D Arabinose [extracellular space] ⇌ D Arabinose [cytosol]

7. Lysine/Cadaverine antiporter
   1,5-Diaminopentane [cytosol] + H+ [extracellular space] + L-Lysine [extracellular space] → H+ [cytosol] + L-Lysine [cytosol] + 1,5-Diaminopentane [extracellular space]

8. CO2 transporter via diffusion
   CO2 [extracellular space] ⇌ CO2 [cytosol]
   Genes: none (spontaneous)

9. Deoxyribose transport via ABC system
   ATP [cytosol] + H2O [cytosol] + Deoxyribose [extracellular space] → ADP [cytosol] + H+ [cytosol] + Phosphate [cytosol] + Deoxyribose [cytosol]

10. Ethanolamine transport via diffusion  extracellular
   Ethanolamine [extracellular space] ⇌ Ethanolamine [cytosol]

11. Fructose transport via PEP:Pyr PTS (f6p generating)
   Phosphoenolpyruvate [cytosol] + D-Fructose [extracellular space] → D-Fructose 6-phosphate [cytosol] + Pyruvate [cytosol]
   Genes: NODE_2134_length_2245_cov_1_939726 and NODE_7708_length_1106_cov_1_542341 and NODE_778_length_4491_cov_2_395401

12. Glycine reversible transport via proton symport
   Glycine [extracellular space] + H+ [extracellular space] ⇌ Glycine [cytosol] + H+ [cytosol]
   Genes: NODE_2562_length_2005_cov_2_041026

13. H2O transport via diffusion
   H2O [extracellular space] ⇌ H2O [cytosol]
   Genes: none (spontaneous)

14. H2St
   Hydrogen sulfide [extracellular space] ⇌ Hydrogen sulfide [cytosol]
   Genes: none (spontaneous)

15. Indole transport via proton symport, reversible
   H+ [extracellular space] + Indole [extracellular space] ⇌ H+ [cytosol] + Indole [cytosol]

16. Potassium reversible transport  via proton symport
   H+ [extracellular space] + Potassium [extracellular space] → H+ [cytosol] + Potassium [cytosol]
   Genes: NODE_1884_length_2418_cov_2_724503 or NODE_2275_length_2163_cov_3_303131

17. Lactose transport via proton symport
   H+ [extracellular space] + Lactose [extracellular space] ⇌ H+ [cytosol] + Lactose [cytosol]

18. Maltopentaose transport via ABC system
   ATP [cytosol] + H2O [cytosol] + Maltopentaose [extracellular space] → ADP [cytosol] + H+ [cytosol] + Maltopentaose [cytosol] + Phosphate [cytosol]

19. Melibiose transport in via symport
   H+ [extracellular space] + Melibiose [extracellular space] → H+ [cytosol] + Melibiose [cytosol]
   Genes: NODE_1770_length_2518_cov_2_326025

20. Nicotinic acid transport
   Nicotinate [extracellular space] → Nicotinate [cytosol]

21. Ammonia reversible transport
   Ammonium [extracellular space] ⇌ Ammonium [cytosol]
   Genes: NODE_2716_length_1940_cov_3_380902 or NODE_8031_length_1082_cov_1_626095 (can also be spontaneous)

22. O2 transport  diffusion
   O2 [extracellular space] ⇌ O2 [cytosol]
   Genes: none (spontaneous)

23. Pantothenate sodium symporter
   Sodium [extracellular space] + (R)-Pantothenate [extracellular space] ⇌ Sodium [cytosol] + (R)-Pantothenate [cytosol]
   Genes: NODE_7496_length_1122_cov_2_109653

24. L proline reversible transport via proton symport
   H+ [extracellular space] + L-Proline [extracellular space] ⇌ H+ [cytosol] + L-Proline [cytosol]
   Genes: NODE_6655_length_1194_cov_2_139596

25. Na+/Proline-L symporter
   Sodium [extracellular space] + L-Proline [extracellular space] → Sodium [cytosol] + L-Proline [cytosol]
   Genes: NODE_6655_length_1194_cov_2_139596

26. L-serine via sodium symport
   Sodium [extracellular space] + L-Serine [extracellular space] → Sodium [cytosol] + L-Serine [cytosol]
   Genes: NODE_8405_length_1057_cov_2_404192

27. L-threonine  via sodium symport
   Sodium [extracellular space] + L-Threonine [extracellular space] → Sodium [cytosol] + L-Threonine [cytosol]
   Genes: NODE_8405_length_1057_cov_2_404192

28. Xanthine reversible transport
   Xanthine [extracellular space] ⇌ Xanthine [cytosol]

29. Succinate transport via proton symport
   H+ [extracellular space] + Succinate [extracellular space] ⇌ H+ [cytosol] + Succinate [cytosol]